# Cardiolipin Biosynthesis CL(i-13:0/17:0/i-18:0/22:0) (SMP0690564)

Organism: Rattus norvegicus
Category: Metabolite Pathway / Metabolic
Propagated by homology from SMP0237328

## Description
Cardiolipin (CL) is an important component of the inner mitochondrial membrane where it constitutes about 20% of the total lipid composition. It is essential for the optimal function of numerous enzymes that are involved in mitochondrial energy metabolism (Wikipedia). Cardiolipin biosynthesis occurs mainly in the mitochondria, but there also exists an alternative synthesis route for CDP-diacylglycerol that takes place in the endoplasmic reticulum. This second route may supplement this pathway. All membrane-localized enzymes are coloured dark green in the image. First, dihydroxyacetone phosphate (or glycerone phosphate) from glycolysis is used by the cytosolic enzyme glycerol-3-phosphate dehydrogenase [NAD(+)] to synthesize sn-glycerol 3-phosphate. Second, the mitochondrial outer membrane enzyme glycerol-3-phosphate acyltransferase esterifies an acyl-group to the sn-1 position of sn-glycerol 3-phosphate to form 1-acyl-sn-glycerol 3-phosphate (lysophosphatidic acid or LPA). Third, the enzyme 1-acyl-sn-glycerol-3-phosphate acyltransferase converts LPA into phosphatidic acid (PA or 1,2-diacyl-sn-glycerol 3-phosphate) by esterifying an acyl-group to the sn-2 position of the glycerol backbone. PA is then transferred to the inner mitochondrial membrane to continue cardiolipin synthesis. Fourth, magnesium-dependent phosphatidate cytidylyltransferase catalyzes the conversion of PA into CDP-diacylglycerol. Fifth, CDP-diacylglycerol--glycerol-3-phosphate 3-phosphatidyltransferase synthesizes phosphatidylglycerophosphate (PGP). Sixth, phosphatidylglycerophosphatase and protein-tyrosine phosphatase dephosphorylates PGP to form phosphatidylglycerol (PG). Last, cardiolipin synthase catalyzes the synthesis of cardiolipin by transferring a phosphatidyl group from a second CDP-diacylglycerol to PG. It requires a divalent metal cation cofactor.

## References
PMID 15057822, PMID 22673903, PMID 15489334, PMID 15632090